AGORA2 Cutibacterium acnes HL005PA2: Methionine and cysteine metabolism
Organism: Cutibacterium acnes HL005PA2
17 reactions and 20 genes.

1. 3-Sulfinoalanine:NAD+ Oxidoreductase
   3-Sulfino-L-alanine + H2O + NAD+ <=> 3-Sulfinopyruvate + NADH + Ammonium  (cytosol)
   Genes: HMPREF9595_RS04040

2. homoserine O-trans-acetylase, EC 2.3.1.31
   Acetyl-CoA + L-homoserine <=> O-Acetyl-L-homoserine + CoA  (cytosol)
   Genes: 765097.3.356.peg

3. 3-Mercaptolactate:NAD+ Oxidoreductase, EC 1.1.1.27
   3-Mercaptolactate + NAD+ <=> H+ + 3-mercaptopyruvate + NADH  (cytosol)
   Genes: HMPREF9595_RS07860 or HMPREF9595_RS01880 or HMPREF9595_RS04465 or WP_002515491.1

4. 3-Mercaptopyruvate:Cyanide Sulfurtransferase, EC 2.8.1.2
   3-mercaptopyruvate + Sulfite => Pyruvate + thiosulfate(2-)  (cytosol)
   Genes: HMPREF9595_RS03290

5. cysteine synthase (Thiosulfate), EC 2.5.1.47
   O-Acetyl-L-serine + Reduced thioredoxin + thiosulfate(2-) <=> Acetate + L-cysteine + H+ + Sulfite + Oxidized thioredoxin  (cytosol)
   Genes: HMPREF9595_RS08220

6. Cysteine Desulfhydrase, EC 4.4.1.1
   L-cysteine + H2O => Hydrogen sulfide + Ammonium + Pyruvate  (cytosol)
   Genes: WP_002519144.1

7. cysteine synthase, EC 2.5.1.47
   O-Acetyl-L-serine + Hydrogen sulfide => Acetate + L-cysteine + H+  (cytosol)
   Genes: 765097.3.619_5.peg

8. L-methionine-S-oxide reductase, reversible, EC 1.8.4.13, 1.8.4.14
   L-Methionine Sulfoxide + Reduced thioredoxin <=> H2O + L-methionine + Oxidized thioredoxin  (cytosol)
   Genes: HMPREF9595_RS03320

9. Methionine Adenosyltransferase, EC 2.5.1.6
   ATP + H2O + L-methionine => S-Adenosyl-L-methionine + phosphate + Diphosphate  (cytosol)
   Genes: HMPREF9595_RS09370

10. S-adenosyl-L-methionine:myricetin O-methyltransferase
   S-Adenosyl-L-methionine + 3-O-Methylmyricetin <=> S-Adenosyl-L-homocysteine + H+ + 3,5-O-Dimethylmyricetin  (cytosol)
   Genes: WP_002515421.1

11. S-adenosylhomocysteine nucleosidase reversible, EC 3.2.2.9
   S-Adenosyl-L-homocysteine + H2O <=> Adenine + S-Ribosyl-L-homocysteine  (cytosol)
   Genes: (HMPREF9595_RS08875 or WP_002518978.1) and HMPREF9595_RS08875

12. S-ribosylhomocysteine cleavage enzyme, EC 4.4.1.21
   S-Ribosyl-L-homocysteine => 4,5-dihydroxy-2,3-pentanedione + L-homocysteine  (cytosol)
   Genes: HMPREF9595_RS06535 or HMPREF9595_RS12120 or WP_002550628.1

13. Cystathionine Beta-Synthase, EC 4.2.1.22
   L-homocysteine + L-serine => L-cystathionine + H2O  (cytosol)
   Genes: 765097.3.619_5.peg

14. S-adenosyl-L-methionine:S-adenosyl-L-methionine 3-amino-3-carboxypropyltransferase
   3 S-Adenosyl-L-methionine <=> 3 5-Methylthioadenosine + 4 H+ + Nicotianamine  (cytosol)
   Genes: HMPREF9595_RS08220

15. 3-Mercaptopyruvate Sulfurtransferase, EC 2.8.1.2
   hydrogen cyanide + 3-mercaptopyruvate => H+ + Pyruvate + thiocyanate  (cytosol)
   Genes: HMPREF9595_RS03290

16. Serine acetyltransferase (EC 2.3.1.30)
   Acetyl-CoA + L-serine => O-Acetyl-L-serine + CoA  (cytosol)
   Genes: 765097.3.2263_1.peg

17. L-Serine Ammonia-Lyase Ec:4.3.1.17
   L-serine => Ammonium + Pyruvate  (cytosol)
   Genes: HMPREF9595_RS06295 and HMPREF9595_RS06295

Genes: HMPREF9595_RS04040, HMPREF9595_RS08875, WP_002518978.1, WP_002515421.1, HMPREF9595_RS08220, WP_002519144.1, 765097.3.619_5.peg, HMPREF9595_RS03290, 765097.3.356.peg, HMPREF9595_RS07860, HMPREF9595_RS01880, HMPREF9595_RS04465, WP_002515491.1, HMPREF9595_RS09370, HMPREF9595_RS03320, HMPREF9595_RS06535, HMPREF9595_RS12120, WP_002550628.1, 765097.3.2263_1.peg, HMPREF9595_RS06295